Peptidoglycan biosynthesis in Campylobacter ureolyticus DSM 20703
Subsystem of 1121102.3 (emmamglass/ProbioticsAndWomensHealth), a genome-scale metabolic model of Campylobacter ureolyticus DSM 20703. It holds 8 reactions and 7 genes.
The model file names no subsystems; reactions are grouped by the subsystem or pathway that their identifiers have in BiGG, VMH, KEGG or MetaCyc, so a group may be only a fragment of its pathway.
Identifiers like cure:CUREO_1327 are KEGG genes, often of other species, which seem to stand in for this genome's matching genes.

- Bactoprenyl diphosphate + H2O => Phosphate + 2 H+ + Undecaprenylphosphate in the cytosol. Undecaprenyl-diphosphate phosphohydrolase (EC 3.6.1.27), encoded by cure:CUREO_1327.
- Undecaprenylphosphate + UDPMurAc(oyl-L-Ala-D-gamma-Glu-L-Lys-D-Ala-D-Ala) <=> MurAc(oyl-L-Ala-D-gamma-Glu-L-Lys-D-Ala-D-Ala)-diphospho- undecaprenol + UMP in the cytosol. Udpmurac(Oyl-L-Ala-D-Gamma-Glu-L-Lys-D-Ala-D-Ala):Undecaprenyl-Phosphate Phospho-N-Acetylmuramoyl-Pentapeptide-Transferase (EC 2.7.8.13), encoded by cure:CUREO_1552.
- UDP-N-acetylmuramoyl-L-alanyl-D-glutamyl-6-carboxy-L-lysyl-D-alanyl- D-alanine + Undecaprenylphosphate <=> Undecaprenyl-diphospho-N-acetylmuramoyl-L-alanyl-D-glutamyl-meso-2-6-diaminopimeloyl-D-alanyl-D-alanine + UMP in the cytosol. Udp-N-Acetylmuramoyl-L-Alanyl-Gamma-D-Glutamyl-Meso-2,6-Diaminopimeloyl-D-Alanyl-D-Alanine:Undecaprenyl-Phosphate Phospho-N-Acetylmuramoyl-Pentapeptide-Transferase (EC 2.7.8.13), encoded by cure:CUREO_1552.
- Undecaprenyl-diphospho-N-acetylmuramoyl-L-alanyl-D-glutamyl-meso-2-6-diaminopimeloyl-D-alanyl-D-alanine + UDP-N-acetylglucosamine <=> Undecaprenyl-diphospho-N-acetylmuramoyl--N-acetylglucosamine-L-ala-D-glu-meso-2-6-diaminopimeloyl-D-ala-D-ala + UDP in the cytosol. Udp-N-Acetyl-D-Glucosamine:Undecaprenyl-Diphospho-N-Acetylmuramoyl-L-Alanyl-Gamma-D-Glutamyl-Meso-2,6-Diaminopimeloyl-D-Alanyl-D-Alanine 4-Beta-N-Acetylglucosaminlytransferase (EC 2.4.1.227), encoded by cure:CUREO_0739.
- UDP-N-acetylglucosamine + MurAc(oyl-L-Ala-D-gamma-Glu-L-Lys-D-Ala-D-Ala)-diphospho- undecaprenol <=> Undecaprenyl-diphospho-N-acetylmuramoyl-(N-acetylglucosamine)-L-alanyl-gamma-D-glutamyl-L-lysyl-D-alanyl-D-alanine + UDP in the cytosol. Udp-N-Acetyl-D-Glucosamine:N-Acetyl-Alpha-D-Muramyl(Oyl-L-Ala-Gamma-D-Glu-L-Lys-D-Ala-D-Ala)-Diphosphoundecaprenol 4-Beta-N-Acetylglucosaminlytransferase (EC 2.4.1.227), encoded by cure:CUREO_0739.
- UDP-N-acetylmuramoyl-L-alanyl-D-glutamyl-L-lysine + ATP + Ala-Ala <=> UDP-N-acetylmuramoyl-L-alanyl-D-glutamyl-L-lysyl-D-alanyl-D-alanine + ADP + Phosphate + H+ in the cytosol. Udp-N-Acetylmuramoyl-L-Alanyl-D-Glutamyl-L-Lysine:Alanyl-D-Alanine Ligase (Adp-Forming) (EC 6.3.2.10), encoded by mmc:Mmcs_4665 or cure:CUREO_0881 or net:Neut_0907 or hmo:HM1_1592.
- ATP + L-Lysine + UDP-N-acetylmuramoyl-L-alanyl-D-glutamate => UDP-N-acetylmuramoyl-L-alanyl-gamma-D-glutamyl-L-lysine + ADP + Phosphate + H+ in the cytosol. UDP-N-acetylmuramoyl-L-alanyl-D-glutamate:L-lysine ligase (EC 6.3.2.7), no gene assigned.
- UDP-N-acetylmuramoyl-L-alanyl-gamma-D-glutamyl-L-lysine + ATP + Ala-Ala => UDPMurAc(oyl-L-Ala-D-gamma-Glu-L-Lys-D-Ala-D-Ala) + ADP + Phosphate + H+ in the cytosol. UDP-N-acetylmuramoyl-L-alanyl-D-glutamyl-L-lysine:alanyl-D-alanine (EC 6.3.2.10), no gene assigned.